Arachidonic acid metabolism in Brachyspira hyodysenteriae (strain ATCC 49526 / WA1)
Subsystem of Path2Models BMID000000140312, a genome-scale metabolic model of Brachyspira hyodysenteriae (strain ATCC 49526 / WA1). It holds 4 reactions and 4 genes.
The model assigns no subsystems; reactions are grouped by the KEGG pathway of their KEGG reaction, so a group may be only a fragment of its pathway. Arrows are two-way because the pipeline did not curate directions.

1. Glutathione: 15-HPETE oxidoreductase, EC 1.11.1.9
   15(S)-HPETE(1-) + 2 glutathione <=> glutathione disulfide(2-) + H2O + 15(S)-HETE(1-)  (intracellular)
   Genes: BHWA1_00995 or BHWA1_02342
   KEGG R07035

2. Glutathione: 5-HPETE oxidoreductase, EC 1.11.1.9
   2 glutathione + 5(S)-HPTE <=> glutathione disulfide(2-) + H2O + 5-hydroxy-6E,8Z,11Z,14Z-icosatetraenoate  (intracellular)
   Genes: BHWA1_00995 or BHWA1_02342
   KEGG R07034

3. (5-Glutamyl)-peptide:amino-acid 5-glutamyltransferase, EC 2.3.2.2
   H(+) + an L-amino acid + leukotriene C4 <=> 5-L-glutamyl amino acid + leukotriene D4  (intracellular)
   Genes: BHWA1_00759
   KEGG R03867

4. R05055, EC 2.3.2.-, 2.3.2.2, 3.4.13.19, 3.4.14.6
   H2O + leukotriene D4 <=> leukotriene E4(1-) + glycine  (intracellular)
   Genes: MetaCyc_GJI7_2473_MONOMER
   KEGG R05055